A KEGG organism pathway
Organism: Cellulomonas sp. C5510 (Prokaryotes > Bacteria > Actinomycetota > Cellulomonas)
Derived from the reference map by orthology, which does not show that the pathway is active here.

Reactions:
Acetyl-CoA <=> Acetoacetyl-CoA. 2 Acetyl-CoA <=> CoA + Acetoacetyl-CoA (R00238, EC 2.3.1.9). Catalysed by acetyl-CoA C-acetyltransferase: K5O09_15945.
Acetoacetyl-CoA + Acetyl-CoA => (S)-3-Hydroxy-3-methylglutaryl-CoA. (S)-3-Hydroxy-3-methylglutaryl-CoA + CoA <=> Acetyl-CoA + H2O + Acetoacetyl-CoA (R01978, EC 2.3.3.10). Catalysed by hydroxymethylglutaryl-CoA synthase: K5O09_05935.
Succinate semialdehyde => Succinate. Succinate semialdehyde + NAD+ + H2O <=> Succinate + NADH + H+ (R00713, EC 1.2.1.16). Catalysed by succinate-semialdehyde dehydrogenase / glutarate-semialdehyde dehydrogenase: K5O09_11720, K5O09_14585.
Succinate semialdehyde => Succinate. Succinate semialdehyde + NADP+ + H2O <=> Succinate + NADPH + H+ (R00714, EC 1.2.1.16, 1.2.1.79). Catalysed by succinate-semialdehyde dehydrogenase / glutarate-semialdehyde dehydrogenase: K5O09_11720, K5O09_14585.
Succinate <=> Fumarate. Quinone + Succinate <=> Hydroquinone + Fumarate (R02164, EC 1.3.5.1). Catalysed by succinate dehydrogenase flavoprotein subunit: sdhA (K5O09_04425); succinate dehydrogenase iron-sulfur subunit: K5O09_04420; succinate dehydrogenase cytochrome b subunit: sdhC (K5O09_04435); succinate dehydrogenase membrane anchor subunit: K5O09_04430.
Pyruvate => Acetyl-CoA. Acetyl-CoA + Formate <=> CoA + Pyruvate (R00212, EC 2.3.1.54). Catalysed by formate C-acetyltransferase: pflB (K5O09_10720).
Pyruvate => (S)-2-Acetolactate. (S)-2-Acetolactate + CO2 <=> 2 Pyruvate (R00226, EC 2.2.1.6). Catalysed by acetolactate synthase I/II/III large subunit: K5O09_05230; acetolactate synthase I/III small subunit: ilvN (K5O09_05235).
Butanal => Butanoyl-CoA. Butanal + CoA + NAD+ <=> Butanoyl-CoA + NADH + H+ (R01172, EC 1.2.1.10). Catalysed by acetaldehyde dehydrogenase / alcohol dehydrogenase: adhE (K5O09_04650).

The pathway described above: Butanoate metabolism - Cellulomonas sp. C5510
KEGG pathway celc00650
Class: Metabolism > Carbohydrate metabolism
